sorbitol biosynthesis II in an organism or community that the file does not name
Subsystem of DF (cumbof/muODE), a genome-scale metabolic model of an organism or community that the file does not name. It holds 6 reactions.

1. D-Glucono-1,5-lactone lactonohydrolase, EC 3.1.1.17
   H2O + Gluconolactone → H+ + GLCN  (cytosol)

2. L-Arabinono-1,5-lactone lactonohydrolase, EC 3.1.1.17
   H2O + L-Arabinono-1,5-lactone → H+ + L-Arabinonate  (cytosol)

3. L-Gulono-1,4-lactone lactonohydrolase, EC 3.1.1.17
   H2O + L-Gulonolactone ⇌ H+ + Gulonate  (cytosol)

4. epsilon-Caprolactone lactonohydrolase, EC 3.1.1.17
   H2O + 2-Oxepanone → H+ + 6-Hydroxyhexanoate  (cytosol)

5. L-Dehydroascorbate lactonohydrolase, EC 3.1.1.17
   H2O + Dehydroascorbate → 2,3-Dioxo-L-gulonate  (cytosol)

6. gluconolactonase, EC 3.1.1.17
   H2O [cytosol] + Gluconolactone [cytosol] → GLCN [cytosol] + H+ [extracellular space]